SRR9274874.asm1 (Gibbons-Lab/2021_microbiome_course_data): Selenoamino acid metabolism
Organism: an organism or community that the file does not name
6 reactions and 6 genes.
The model file names no subsystems; reactions are grouped by the subsystem or pathway that their identifiers have in BiGG, VMH, KEGG or MetaCyc, so a group may be only a fragment of its pathway.

- H2O + Se-Adenosylselenohomocysteine => Adenosine + Selenohomocysteine in the cytosol. Se-Adenosylselenohomocysteine hydrolase (EC 3.3.1.1), encoded by k141_290_18.
- H2O + Se-Adenosylselenohomocysteine <=> Adenosine + Selenohomocysteine in the cytosol. Se-Adenosylselenohomocysteine hydrolase (EC 3.3.1.1), encoded by k141_290_18.
- ATP + H+ + Selenate => Adenylylselenate + Diphosphate in the cytosol. Selenate adenylyltransferase (EC 2.7.7.4), encoded by k141_289_13 or (k141_289_11 and k141_289_12).
- Adenylylselenate + ATP => 3'-Phosphoadenylylselenate + ADP + H+ in the cytosol. Adenylyl-selenate kinase (EC 2.7.1.25), encoded by k141_289_13 or (k141_289_11 and k141_289_12).
- O-Acetyl-L-serine + Selenide => Acetate + Selenocysteine in the cytosol. O3-Acetyl-L-serine acetate-lyase (adding hydrogen sulfide), cytosol (EC 2.5.1.47), encoded by k141_485_6.
- NADPH + Selenocysteine => L-Alanine + NADP+ + Selenide in the cytosol. Selenocysteine lyase (nadph), encoded by k141_217_30.

Genes: k141_485_6, k141_289_13, k141_289_11, k141_289_12, k141_290_18, k141_217_30